unknown_taxon_SEED_model (opencobra/COBRA.papers): Exchange and demand reactions
Organism: Achromobacter insuavis
125 reactions.

Boundary reactions, extracellular_0, both ways: H+; Fumarate; Nitrite; Succinate; L-methionine R-oxide; Pb; Xylose; L-alanylglycine; ala-L-Thr-L; PPi; ala-L-glu-L; Salicin; Cd2+; Cbl; GLUM; D-Fructose; Glycerol-3-phosphate; H2O; L-Glutamate; Na+; Ubiquinone-8; Ubiquinol-8; Ca2+; Cu2+; L-Leucine; D-Mannitol; Cys-Gly; (R)-3-Hydroxybutanoate; NH3; hexanesulfonate; Maltose; Gly-Met; Phosphate; GABA; L-Methionine; Zn2+; Palmitate; ala-L-asp-L; Sucrose; ethanesulfonate; Dulcose; Taurine; 2-keto-3-deoxygluconate; Gly-Phe; Spermidine; D-Methionine; N-Acetyl-D-glucosamine; Gly-Cys; Ursin; Putrescine; XAN; Gly-Gln; Allantoin; L-Arabinose; Citrate; fe3; Sorbitol; Vitamin B12r; Cytosine; L-Aspartate; D-Galactonate; Mg; K+; D-Mannose; Thiamin; Thyminose; Acetoacetate; Butyrate; L-Lactate; Arsenate; Isethionate; butanesulfonate; L-Lysine; BET; Gly-Tyr; Sulfate; L-Proline; Myristic acid; Mn2+; Co2+; 2-Demethylmenaquinol 8; 2-Demethylmenaquinone 8; L-Methionine S-oxide; Cl-; 2-Oxoglutarate; Hg2+; Ala-Leu; Nitrate; L-Cysteate; gly-asp-L; D-Glucose; Fe(III)dicitrate; MOPS; TRHL; D-Ribose; HYXN; Sulfoacetate; gly-pro-L; H2S2O3; Gly-Leu; L-Isoleucine; BIOT; O2; Vitamin B12; Choline; gly-glu-L; methanesulfonate; Ala-Gln; Uracil; Arsenite; L-Glutamine; met-L-ala-L; L-Valine; gly-asn-L; Menaquinol 8; Menaquinone 8; ocdca; Ala-His; L-Phenylalanine; CELB; CO2; Menaquinone 7.

Boundary reactions, cytosol_0, both ways: glycogen(n-1); S-Adenosyl-4-methylthio-2-oxobutanoate; Biomass.